Arginine and Proline Metabolism in Mycobacterium tuberculosis H37Rv
Subsystem of Mtu_iNJ661 (opencobra/cobratoolbox), a genome-scale metabolic model of Mycobacterium tuberculosis H37Rv. It holds 12 reactions and 6 genes.

1. arginine deiminase (ARGDr), EC 3.5.3.6
   L_Arginine + H2O ⇌ L_Citrulline + Ammonium  (cytosol)
   Genes: arcA [Rv1001]

2. ornithine carbamoyltransferase (OCBT), EC 2.1.3.3
   Carbamoyl_phosphate + Ornithine ⇌ L_Citrulline + H + Phosphate  (cytosol)
   Genes: argF [Rv1656]

3. Arginine succinyltransferase (AST), EC 2.3.1.109
   L_Arginine + Succinyl_CoA → Coenzyme_A + H + N2 Succinyl L arginine  (cytosol)

4. Succinylarginine dihydrolase (SADH), EC 3.5.3.23
   2 H2O + 2 H + N2 Succinyl L arginine → CO2 + 2 Ammonium + N2 Succinyl L ornithine  (cytosol)

5. Succinylornithine transaminase (SOTA), EC 2.6.1.81
   2_Oxoglutarate + N2 Succinyl L ornithine → L_Glutamate + N2 Succinyl L glutamate 5 semialdehyde  (cytosol)

6. Succinylglutamic semialdehyde dehydrogenase (SGSAD), EC 1.2.1.71
   H2O + Nicotinamide adenine dinucleotide + N2 Succinyl L glutamate 5 semialdehyde → 2 H + Nicotinamide adenine dinucleotide reduced + N2 Succinyl L glutamate  (cytosol)

7. Succinylglutamate desuccinylase (SGDS), EC 3.5.1.96
   H2O + N2 Succinyl L glutamate → L_Glutamate + Succinate  (cytosol)

8. ornithine transaminase (ORNTA), EC 2.6.1.13
   2_Oxoglutarate + Ornithine → L Glutamate 5 semialdehyde + L_Glutamate  (cytosol)
   Genes: Rv2321c and Rv2322c

9. L glutamate 5 semialdehyde dehydratase spontaneous (G5SADs)
   L Glutamate 5 semialdehyde → 1 Pyrroline 5 carboxylate + H2O + H  (cytosol)

10. pyrroline 5 carboxylate reductase (P5CR), EC 1.5.1.2
   1 Pyrroline 5 carboxylate + 2 H + Nicotinamide adenine dinucleotide phosphate reduced → Nicotinamide adenine dinucleotide phosphate + L_Proline  (cytosol)
   Genes: proC [Rv0500]

11. Proline dehydrogenase (PROD2), EC 1.5.-.-, 1.5.99.8
   Flavin adenine dinucleotide oxidized + L_Proline → 1 Pyrroline 5 carboxylate + Flavin adenine dinucleotide reduced + H  (cytosol)
   Genes: Rv1188

12. pyrroline 5 carboxylate reductase (P5CRx), EC 1.5.1.2, 1.5.99.8
   1 Pyrroline 5 carboxylate + 2 H + Nicotinamide adenine dinucleotide reduced → Nicotinamide adenine dinucleotide + L_Proline  (cytosol)
   Genes: proC [Rv0500]

Genes: arcA, argF, Rv2321c, Rv2322c, proC, Rv1188